An_curated_Aniger (rpazuki/Organisms-Of-Interest): Reactions with no subsystem (part 5 of 8)
Organism: an organism or community that the file does not name
1493 reactions and 1153 genes.

707. Dehydration of Aurasperone B to Fonsecinone A (r1932)
   Aurasperone B => 2 H2O + Fonsecinone A  (cytoplasm)

708. Dehydration of Aurasperone B to Fonsecinone C isomer (r1948)
   Aurasperone B => H2O + Recycled fonsecinone C  (cytoplasm)

709. Dehydration of Aurasperone B to Fonsecinone B isomer (r1949)
   Aurasperone B => H2O + Recycled fonsecinone B  (cytoplasm)

710. Dehydration of Aurasperone B to Asperpyrone B (r1950)
   Aurasperone B => 2 H2O + Asperpyrone B  (cytoplasm)

711. Dehydration of Aurasperone B to Asperpyrone C (r1951)
   Aurasperone B => 2 H2O + Asperpyrone C  (cytoplasm)

712. Methylation of ywa1 (r1944)
   S-Adenosyl-L-methionine + YWA1 => S-Adenosyl-L-homocysteine + Fonsecin  (cytoplasm)

713. Dehydration of ywa1 (r1945)
   YWA1 => H2O + Norrubrofusarin  (cytoplasm)

714. Methylation of Norrubrofusarin (r1946)
   S-Adenosyl-L-methionine + Norrubrofusarin => S-Adenosyl-L-homocysteine + Rubrofusarin  (cytoplasm)

715. Methylation of Rubrofusarin (r1947)
   S-Adenosyl-L-methionine + Rubrofusarin => S-Adenosyl-L-homocysteine + Rubrofusarin B  (cytoplasm)

716. Cyclization to SMINT2 (NE10)
   Common intermediate in naphtha-gamma-pyrone and melanine synthesis <=> Cyclization product of SMINT1; Isomer to YWA1  (cytoplasm)

717. Polyketide chain shortening (r1927)
   H2O + Common intermediate in naphtha-gamma-pyrone and melanine synthesis => Acetoacetate + 1,3,6,8-Tetrahydroxynaphthalene  (cytoplasm)
   Genes: 1203002

718. PKS for the production of TAN-1612 (r1953)
   Acetyl coenzyme A + 9 Malonyl coenzyme A + NADPH + Oxygen => 9 CO2 + 10 CoA + 3 H2O + NADP+ + Non-methylated TAN-1612  (cytoplasm)
   Genes: adaA and adaB and adaC

719. Methylation to TAN-1612 (r1952)
   S-Adenosyl-L-methionine + Non-methylated TAN-1612 => S-Adenosyl-L-homocysteine + TAN-1612  (cytoplasm)
   Genes: adaD

720. PKS AdaA with AdaC KO (r1954)
   Acetyl coenzyme A + 9 Malonyl coenzyme A => 9 CO2 + 10 CoA + H2O + Alternative product in AdaC knockout  (cytoplasm)
   Genes: adaA and adaB

721. Decarboxylation to alternative product in AdaC KO (r1955)
   Alternative product in AdaC knockout => CO2 + Decarboxylated alternative product in AdaC knockout  (cytoplasm)
   Genes: adaA or adaB

722. Formation of FK17-P2a (r1997)
   Acetyl coenzyme A + 5 Malonyl coenzyme A + 2 NADPH + S-Adenosyl-L-methionine => 5 CO2 + 6 CoA + H2O + 2 NADP+ + S-Adenosyl-L-homocysteine + FK17-P2a  (cytoplasm)
   Genes: azaA and azaE

723. Hydroxylationa and cyclization of FK17-P2a (r1996)
   NADPH + Oxygen + FK17-P2a => 2 H2O + NADP+ + Azanigerone E  (cytoplasm)
   Genes: azaH

724. Synthesis of the 2,4-dimethylhexanoyl chain and attachement to azanigerone E (r1998)
   Acetyl coenzyme A + 2 Malonyl coenzyme A + 4 NADPH + 2 S-Adenosyl-L-methionine + Azanigerone E => 2 CO2 + 3 CoA + 2 H2O + 4 NADP+ + 2 S-Adenosyl-L-homocysteine + Azanigerone B  (cytoplasm)
   Genes: azaB and azaF and azaD

725. Oxidation of Azanigerone B to Azanigerone C (r1999)
   NADPH + Oxygen + Azanigerone B => H2O + NADP+ + Azanigerone C  (cytoplasm)
   Genes: azaG and azaL

726. Oxidative cleavage of the sidechain of Azanigerone C (r2010)
   NAD+ + NADPH + Oxygen + Azanigerone C => Acetaldehyde + H2O + NADH + NADP+ + Azanigerone A  (cytoplasm)
   Genes: azaI and azaJ

727. Formation of Azanigerone D by reaction of Azanigerone A with NH4 (NE11)
   Ammonium + Azanigerone A => Intracellular protons + H2O + Azanigerone D  (cytoplasm)

728. N-hydroxyornithine acetyltransferase (r2030), EC 2.3.1.-
   Acetyl coenzyme A + N5-hydroxy-L-ornithine => CoA + N5-Acetyl-N5-hydroxy-L-ornithine  (cytoplasm)
   Genes: 1117173

729. Ferrichrome synthetase (r2028)
   3 ATP + 3 Glycine + 3 N5-Acetyl-N5-hydroxy-L-ornithine => 3 AMP + Ferrichrome (no iron bound); Deferrichrome + 3 H2O + 3 Pyrophosphate  (cytoplasm)
   Genes: 1109185 or 1189447

730. Type III PKS (r2086)
   Acetyl coenzyme A + 2 Malonyl coenzyme A => 2 CO2 + 3 CoA + Triacetate lactone  (cytoplasm)
   Genes: An-csyA

731. Type III PKS (r2088)
   Acetyl coenzyme A + 3 Malonyl coenzyme A => 3 CO2 + 4 CoA + Tetraacetic acid lactone  (cytoplasm)
   Genes: An-csyA

732. caaA PKS (r2090)
   Acetyl coenzyme A + (S)-Malate + 2 Malonyl coenzyme A => Carlosic acid + 2 CO2 + 3 CoA  (cytoplasm)
   Genes: caaA and caaB

733. Decarboxylation of carlosic acid (r2091)
   Carlosic acid => CO2 + Demethyl-decarboxy agglomerin F  (cytoplasm)
   Genes: caaC

734. Dioxigenation of decarboxylated carlosic acid (r2092)
   Demethyl-decarboxy agglomerin F + Oxygen => Demethyl agglomerin F  (cytoplasm)
   Genes: caaD

735. DtbA PKS (r2094)
   Acetyl coenzyme A + 3 Malonyl coenzyme A + 2 S-Adenosyl-L-methionine => 2,4-dihydroxy-3,5,6-trimethylbenzaldehyde + 3 CO2 + 4 CoA + 2 S-Adenosyl-L-homocysteine  (cytoplasm)
   Genes: dtbA

736. vanillin dehydrogenase (r1271), EC 1.2.1.67
   H2O + NAD+ + Vanillin <=> NADH + Vanillate  (cytoplasm)
   Genes: 1160771

737. vanillate decarboxylase (r1200)
   Vanillate => CO2 + Guaiacol  (cytoplasm)
   Genes: 1200456 and 1093051

738. S-adenosyl-L-methionine:catechol O-methyltransferase (r1201), EC 2.1.1.6
   Guaiacol + NADPH + Oxygen => Catechol + Formaldehyde + H2O + NADP+  (cytoplasm)
   Genes: 190631 or 40535

739. Alcohol dehydrogenase (r53a), EC 1.1.1.1
   Methanol + NAD+ <=> Formaldehyde + NADH  (cytoplasm)
   Genes: adhA or 46038 or 205557 or 170152 or 206534 or 174157 or 1153588 or 190222 or 177276 or 43351 or 179042 or 195091 or 44729 or 1149680 or 42017 or 41439 or 41421 or 40925

740. Aconitate hydratase (r32c), EC 4.2.1.3
   Citrate <=> cis-Aconitate + H2O  (cytoplasm)

741. Aconitate hydratase (r33c), EC 4.2.1.3
   cis-Aconitate + H2O <=> Isocitrate  (cytoplasm)

742. Argininosuccinate synthase (r268), EC 6.3.4.5
   L-Aspartate + ATP + L-Citrulline => AMP + Argininosuccinate + Pyrophosphate  (cytoplasm)
   Genes: 43683 or 40489

743. Aspartate kinase (r302), EC 2.7.2.4
   L-Aspartate + ATP => ADP + 4-Phospho-L-aspartate  (cytoplasm)
   Genes: 54942

744. Aspartic beta semi-aldehyde dehydrogenase, aspartate semialdehyde dehydrogenase (r303), EC 1.2.1.11
   4-Phospho-L-aspartate + NADPH => L-Aspartate 4-semialdehyde + NADP+ + Orthophosphate  (cytoplasm)
   Genes: 209010

745. Homoserine dehydrogenase I (r304), EC 1.1.1.3
   L-Aspartate 4-semialdehyde + NADH <=> L-Homoserine + NAD+  (cytoplasm)
   Genes: 52305

746. Homoserine kinase (r306), EC 2.7.1.39
   ATP + L-Homoserine => ADP + O-Phospho-L-homoserine  (cytoplasm)
   Genes: 214104

747. Threonine synthase (r307), EC 4.2.3.1
   H2O + O-Phospho-L-homoserine => Orthophosphate + L-Threonine  (cytoplasm)
   Genes: 183233

748. Threonine dehydratase (r313), EC 4.3.1.19
   L-Threonine => Ammonia + 2-Oxobutanoate  (cytoplasm)
   Genes: 190860 or 1126366

749. Aminoacyl-tRNA synthetase (Thr) (r2420)
   ATP + L-Threonine + Aminoacyl-tRNA (Thr) => Aminoacyl-tRNA (Thr) loaded + AMP + Pyrophosphate  (cytoplasm)
   Genes: 1142838

750. Aspartate alpha-decarboxylase (r417), EC 4.1.1.11
   L-Aspartate => CO2 + beta-Alanine  (cytoplasm)
   Genes: 173821

751. Pantoate-B-alanine ligase (r100), EC 6.3.2.1
   ATP + (R)-Pantoate + beta-Alanine => AMP + (R)-Pantothenate + Pyrophosphate  (cytoplasm)
   Genes: 1128706

752. Pantothenate kinase (r101), EC 2.7.1.33
   ATP + (R)-Pantothenate => D-4'-Phosphopantothenate + ADP  (cytoplasm)
   Genes: 37546

753. L-aminoacid oxidase (r544), EC 1.4.3.16
   L-Aspartate + Oxygen => Hydrogen peroxide + Iminoaspartate  (cytoplasm)

754. Aminoacyl-tRNA synthetase (Asp) (r2416)
   L-Aspartate + ATP + Aminoacyl-tRNA (Asp) => Aminoacyl-tRNA (Asp) loaded + AMP + Pyrophosphate  (cytoplasm)
   Genes: 1221998 or 55404 or 1121041 or 1024201

755. L-ornithine N5-monooxygenase (NADPH) (r2029), EC 1.14.13.195
   NADPH + Oxygen + L-Ornithine => H2O + N5-hydroxy-L-ornithine + NADP+  (cytoplasm)
   Genes: 1119095

756. Ornithine decarboxylase (r2310), EC 4.1.1.17
   L-Ornithine => CO2 + Putrescine  (cytoplasm)
   Genes: 1154021

757. Urea carboxylase (r909), EC 6.3.4.6
   ATP + CO2 + H2O + Urea => ADP + Orthophosphate + Urea-1-carboxylate  (cytoplasm)
   Genes: 172796

758. Allophanate hydrolase (r910), EC 3.5.1.54
   H2O + Urea-1-carboxylate => 2 CO2 + 2 Ammonia  (cytoplasm)
   Genes: 1084319

759. urease (r912), EC 3.5.1.5
   H2O + Urea => CO2 + 2 Ammonia  (cytoplasm)
   Genes: 1101587 or 200521

760. Aminoacyl-tRNA synthetase (Arg) (r2409)
   L-Arginine + ATP + Aminoacyl-tRNA (Arg) => Aminoacyl-tRNA (Arg) loaded + AMP + Pyrophosphate  (cytoplasm)
   Genes: 1135764

761. Inosine-5'-monophosphate dehydrogenase (r440), EC 1.1.1.205
   H2O + IMP + NAD+ <=> NADH + Xanthosine 5'-phosphate  (cytoplasm)
   Genes: 53197

762. 5'-nucleotidase (r471), EC 3.1.3.5
   H2O + Xanthosine 5'-phosphate => Orthophosphate + Xanthosine  (cytoplasm)
   Genes: 128775

763. 5'-nucleotidase (r460), EC 3.1.3.5
   H2O + IMP => Inosine + Orthophosphate  (cytoplasm)
   Genes: 128775

764. Purine nucleosidase/purine nucleoside hydrolase (r463), EC 3.2.2.1
   H2O + Inosine => Hypoxanthine + D-Ribose  (cytoplasm)
   Genes: 55818

765. Hypoxanthine phosphoribosyltransferase (r522), EC 2.4.2.8
   Hypoxanthine + 5-Phospho-alpha-D-ribose 1-diphosphate => IMP + Pyrophosphate  (cytoplasm)
   Genes: 210854

766. purine nucleosidase (r461), EC 3.2.2.1
   H2O + IMP => Hypoxanthine + D-Ribose 5-phosphate  (cytoplasm)
   Genes: 55818

767. Inosine kinase (r532), EC 2.7.1.73
   ATP + Inosine => ADP + IMP  (cytoplasm)

768. Imidazoleglycerol-phosphate dehydratase (r322), EC 4.2.1.19
   D-erythro-1-(Imidazol-4-yl)glycerol 3-phosphate => H2O + 3-(Imidazol-4-yl)-2-oxopropyl phosphate  (cytoplasm)
   Genes: hisB

769. UPRTase, uracil phosphoribosyltransferase (furA) (r505), EC 2.4.2.9
   5-Phospho-alpha-D-ribose 1-diphosphate + Uracil => Pyrophosphate + UMP  (cytoplasm)
   Genes: 42030 or 49490 or 53518 or 54952

770. Xanthine-guanine phosphoribosyltransferase (r525), EC 2.4.2.22
   5-Phospho-alpha-D-ribose 1-diphosphate + Xanthine => Pyrophosphate + Xanthosine 5'-phosphate  (cytoplasm)
   Genes: 210854

771. Non Enz (r526)
   H2O + 5-Phospho-alpha-D-ribose 1-diphosphate => Orthophosphate + D-ribose 1,5-bisphosphate  (cytoplasm)

772. Non Enz (r527)
   H2O + D-ribose 1,5-bisphosphate => Orthophosphate + D-Ribose 1-phosphate  (cytoplasm)

773. Acyl-ACP-hydrolase (r950), EC 3.1.2.14
   Octadecadienoyl-[acyl-carrier protein] + H2O => Acyl-carrier protein + Octadecadienoate; Linoleic acid + Intracellular protons  (cytoplasm)

774. Acyl-ACP-hydrolase (r949), EC 3.1.2.14
   Octadecenoyl-[acyl-carrier protein] + H2O => Acyl-carrier protein + Octadecenoate; Oleic acid  (cytoplasm)

775. Acyl-ACP-hydrolase (r948), EC 3.1.2.14
   Octadecanoyl-[acyl-carrier protein] + H2O => Acyl-carrier protein + Stearate  (cytoplasm)

776. Fatty-acid synthase (r612), EC 2.3.1.85
   Hexadecanoyl-[acyl-carrier protein] + Malonyl-[acyl-carrier protein] + 2 NADPH => Acyl-carrier protein + Octadecanoyl-[acyl-carrier protein] + CO2 + H2O + 2 NADP+  (cytoplasm)
   Genes: 47227 and 188253 and 189622 and 43740

777. C160-CoA 9-desaturase (r628), EC 1.14.19.1
   Hexadecanoyl-[acyl-carrier protein] + NADH + Oxygen => Palmitoyl-[acyl-carrier protein] + 2 H2O + NAD+  (cytoplasm)
   Genes: 1174058 or 1119678

778. C160-CoA 12-desaturase (r629), EC 1.14.19.3
   Palmitoyl-[acyl-carrier protein] + NADH + Oxygen => Hexadecadienoyl-[acyl-carrier protein] + 2 H2O + NAD+  (cytoplasm)
   Genes: 209561 or 48908

779. Acyl-ACP-hydrolase (r946), EC 3.1.2.14
   Hexadecadienoyl-[acyl-carrier protein] + H2O => Acyl-carrier protein + Hexadecadienoate  (cytoplasm)

780. Acyl-ACP-hydrolase (r945), EC 3.1.2.14
   Palmitoyl-[acyl-carrier protein] + H2O => Acyl-carrier protein + Hexadecenoate; Palmitoleic acid  (cytoplasm)

781. Acyl-ACP-hydrolase (r944), EC 3.1.2.14
   Hexadecanoyl-[acyl-carrier protein] + H2O => Acyl-carrier protein + Palmitate  (cytoplasm)

782. Fatty-acid synthase (r602), EC 2.3.1.85
   Tetradecanoyl-[acyl-carrier protein] + Malonyl-[acyl-carrier protein] + 2 NADPH => Acyl-carrier protein + Hexadecanoyl-[acyl-carrier protein] + CO2 + H2O + 2 NADP+  (cytoplasm)
   Genes: 47227 and 188253 and 189622 and 43740

783. C160-CoA 9-desaturase (r630), EC 1.14.19.1
   Tetradecanoyl-[acyl-carrier protein] + NADH + Oxygen => Tetradecenoyl-[acyl-carrier protein] + 2 H2O + NAD+  (cytoplasm)
   Genes: 1174058 or 1119678

784. Acyl-ACP-hydrolase (r942), EC 3.1.2.14
   Tetradecenoyl-[acyl-carrier protein] + H2O => Acyl-carrier protein + Tetradecenoate  (cytoplasm)

785. Acyl-ACP-hydrolase (r941), EC 3.1.2.14
   Tetradecanoyl-[acyl-carrier protein] + H2O => Acyl-carrier protein + Myristic acid  (cytoplasm)

786. Fatty-acid synthase (r1259), EC 2.3.1.85
   Pentadecanoic acid-[acyl-carrier protein] + Malonyl-[acyl-carrier protein] + 2 NADPH => Acyl-carrier protein + Heptadecanoic acid-[acyl-carrier protein] + CO2 + H2O + 2 NADP+  (cytoplasm)
   Genes: 47227 and 188253 and 189622

787. Acyl-ACP-hydrolase (r943), EC 3.1.2.14
   Pentadecanoic acid-[acyl-carrier protein] + H2O => Acyl-carrier protein + Pentadecanoate  (cytoplasm)

788. Fatty-acid synthase (r1254), EC 2.3.1.85
   Tridecanoyl-[acyl-carrier protein] + Malonyl-[acyl-carrier protein] + 2 NADPH => Acyl-carrier protein + Pentadecanoic acid-[acyl-carrier protein] + CO2 + H2O + 2 NADP+  (cytoplasm)
   Genes: 47227 and 188253 and 189622

789. Fatty-acid synthase (r1249), EC 2.3.1.85
   Undecanoyl-[acyl-carrier protein] + Malonyl-[acyl-carrier protein] + 2 NADPH => Acyl-carrier protein + Tridecanoyl-[acyl-carrier protein] + CO2 + H2O + 2 NADP+  (cytoplasm)
   Genes: 47227 and 188253 and 189622

790. Fatty-acid synthase (r1244), EC 2.3.1.85
   Nonanoyl-[acyl-carrier protein] + Malonyl-[acyl-carrier protein] + 2 NADPH => Acyl-carrier protein + Undecanoyl-[acyl-carrier protein] + CO2 + H2O + 2 NADP+  (cytoplasm)
   Genes: 47227 and 188253 and 189622

791. Fatty-acid synthase (r1239), EC 2.3.1.85
   Heptanoyl-[acyl-carrier protein] + Malonyl-[acyl-carrier protein] + 2 NADPH => Acyl-carrier protein + Nonanoyl-[acyl-carrier protein] + CO2 + H2O + 2 NADP+  (cytoplasm)
   Genes: 47227 and 188253 and 189622

792. Fatty-acid synthase (r1234), EC 2.3.1.85
   Pentanoyl-[acyl-carrier protein] + Malonyl-[acyl-carrier protein] + 2 NADPH => Acyl-carrier protein + Heptanoyl-[acyl-carrier protein] + CO2 + H2O + 2 NADP+  (cytoplasm)
   Genes: 47227 and 188253 and 189622

793. Fatty-acid synthase (r1229), EC 2.3.1.85
   Malonyl-[acyl-carrier protein] + 2 NADPH + Propanoyl-[acyl-carrier protein] => Acyl-carrier protein + Pentanoyl-[acyl-carrier protein] + CO2 + H2O + 2 NADP+  (cytoplasm)
   Genes: 47227 and 188253 and 189622

794. Fatty-acid synthase (r572), EC 2.3.1.85
   Butanoyl-[acyl-carrier protein] + Malonyl-[acyl-carrier protein] + 2 NADPH => Acyl-carrier protein + Hexanoyl-[acyl-carrier protein] + CO2 + H2O + 2 NADP+  (cytoplasm)
   Genes: 47227 and 188253 and 189622

795. 3-oxoacyl-[acyl-carrier-protein] synthase (r573), EC 2.3.1.41
   Hexanoyl-[acyl-carrier protein] + Malonyl-[acyl-carrier protein] => Acyl-carrier protein + 3-oxooctanoyl-[acyl-carrier protein] + CO2  (cytoplasm)
   Genes: 55650 or 41604

796. 3-oxoacyl-[acyl-carrier-protein] reductase (r574), EC 1.1.1.100
   3-oxooctanoyl-[acyl-carrier protein] + NADPH => 3-hydroxyoctanoyl-[acyl-carrier protein] + NADP+  (cytoplasm)
   Genes: 35566 or 45652 or 43929 or 1161274 or 124830 or 189865 or 49639 or 44744 or 124614 or 185180 or 187979

797. Fatty-acid synthase (r575), EC 2.3.1.85
   3-hydroxyoctanoyl-[acyl-carrier protein] => Oct-2-enoyl-[acyl-carrier protein] + H2O  (cytoplasm)
   Genes: 47227 and 188253 and 189622

798. Enoyl-ACP reductase (r576), EC 1.3.1.9
   Oct-2-enoyl-[acyl-carrier protein] + NADPH => Octanoyl-[acyl-carrier protein] + NADP+  (cytoplasm)
   Genes: 209754 or 56395 or 190311

799. 3-oxoacyl-[acyl-carrier-protein] synthase (r578), EC 2.3.1.41
   Octanoyl-[acyl-carrier protein] + Malonyl-[acyl-carrier protein] => Acyl-carrier protein + 3-oxodecanoyl-[acyl-carrier protein] + CO2  (cytoplasm)
   Genes: 55650 or 41604

800. 3-oxoacyl-[acyl-carrier-protein] reductase (r579), EC 1.1.1.100
   3-oxodecanoyl-[acyl-carrier protein] + NADPH => 3-hydroxydecanoyl-[acyl-carrier protein] + NADP+  (cytoplasm)
   Genes: 35566 or 45652 or 43929 or 1161274 or 124830 or 189865 or 49639 or 44744 or 124614 or 185180 or 187979

801. Fatty-acid synthase (r580), EC 2.3.1.85
   3-hydroxydecanoyl-[acyl-carrier protein] => Dec-2-enoyl-[acyl-carrier protein] + H2O  (cytoplasm)
   Genes: 47227 and 188253 and 189622

802. Enoyl-ACP reductase (r581), EC 1.3.1.9
   Dec-2-enoyl-[acyl-carrier protein] + NADPH => Decanoyl-[acyl-carrier protein] + NADP+  (cytoplasm)
   Genes: 209754 or 56395 or 190311

803. 3-oxoacyl-[acyl-carrier-protein] synthase (r583), EC 2.3.1.41
   Decanoyl-[acyl-carrier protein] + Malonyl-[acyl-carrier protein] => Acyl-carrier protein + 3-oxododecanoyl-[acyl-carrier protein] + CO2  (cytoplasm)
   Genes: 55650 or 41604

804. 3-oxoacyl-[acyl-carrier-protein] reductase (r584), EC 1.1.1.100
   3-oxododecanoyl-[acyl-carrier protein] + NADPH => 3-hydroxydodecanoyl-[acyl-carrier protein] + NADP+  (cytoplasm)
   Genes: 35566 or 45652 or 43929 or 1161274 or 124830 or 189865 or 49639 or 44744 or 124614 or 185180 or 187979

805. Fatty-acid synthase (r585), EC 2.3.1.85
   3-hydroxydodecanoyl-[acyl-carrier protein] => Dodec-2-enoyl-[acyl-carrier protein] + H2O  (cytoplasm)
   Genes: 47227 and 188253 and 189622

806. Enoyl-ACP reductase (r586), EC 1.3.1.9
   Dodec-2-enoyl-[acyl-carrier protein] + NADPH => Dodecanoyl-[acyl-carrier protein] + NADP+  (cytoplasm)
   Genes: 209754 or 56395 or 190311

807. Fatty-acid synthase (r592), EC 2.3.1.85
   Dodecanoyl-[acyl-carrier protein] + Malonyl-[acyl-carrier protein] + 2 NADPH => Acyl-carrier protein + Tetradecanoyl-[acyl-carrier protein] + CO2 + H2O + 2 NADP+  (cytoplasm)
   Genes: 47227 and 188253 and 189622 and 43740

808. Acyl-ACP-hydrolase (r940), EC 3.1.2.14
   Dodecanoyl-[acyl-carrier protein] + H2O => Acyl-carrier protein + Dodecanoate  (cytoplasm)

809. Fatty-acid synthase (r587), EC 2.3.1.85
   Decanoyl-[acyl-carrier protein] + Malonyl-[acyl-carrier protein] + 2 NADPH => Acyl-carrier protein + Dodecanoyl-[acyl-carrier protein] + CO2 + H2O + 2 NADP+  (cytoplasm)
   Genes: 47227 and 188253 and 189622

810. Acyl-ACP-hydrolase (r939), EC 3.1.2.14
   Decanoyl-[acyl-carrier protein] + H2O => Acyl-carrier protein + Decanoate  (cytoplasm)

811. Acyl-CoA synthetase (r654), EC 6.2.1.3
   ATP + Decanoate + CoA => AMP + Decanoyl-CoA + Pyrophosphate  (cytoplasm)
   Genes: 187366

812. Fatty-acid synthase (r582), EC 2.3.1.85
   Octanoyl-[acyl-carrier protein] + Malonyl-[acyl-carrier protein] + 2 NADPH => Acyl-carrier protein + Decanoyl-[acyl-carrier protein] + CO2 + H2O + 2 NADP+  (cytoplasm)
   Genes: 47227 and 188253 and 189622

813. Acyl-ACP-hydrolase (r938), EC 3.1.2.14
   Octanoyl-[acyl-carrier protein] + H2O => Acyl-carrier protein + Octanoate + Intracellular protons  (cytoplasm)

814. Fatty-acid synthase (r577), EC 2.3.1.85
   Hexanoyl-[acyl-carrier protein] + Malonyl-[acyl-carrier protein] + 2 NADPH => Acyl-carrier protein + Octanoyl-[acyl-carrier protein] + CO2 + H2O + 2 NADP+  (cytoplasm)
   Genes: 47227 and 188253 and 189622

815. Acyl-ACP-hydrolase (r937), EC 3.1.2.14
   Hexanoyl-[acyl-carrier protein] + H2O => Acyl-carrier protein + Hexanoate  (cytoplasm)

816. Acyl-CoA synthetase (r652), EC 6.2.1.3
   ATP + Hexanoate + CoA => AMP + Hexanoyl-CoA + Pyrophosphate  (cytoplasm)
   Genes: 187366

817. Acyl-ACP-hydrolase (r936), EC 3.1.2.14
   Butanoyl-[acyl-carrier protein] + H2O => Acyl-carrier protein + Butanoate  (cytoplasm)

818. Acyl-CoA synthetase (r651), EC 6.2.1.3
   ATP + Butanoate + CoA => AMP + Butanoyl-CoA + Pyrophosphate  (cytoplasm)
   Genes: 187366

819. 3-oxoacyl-[acyl-carrier-protein] reductase (r569), EC 1.1.1.100
   3-oxohexanoyl-[acyl-carrier protein] + NADPH => 3-hydroxyhexanoyl-[acyl-carrier protein] + NADP+  (cytoplasm)
   Genes: 35566 or 45652 or 43929 or 1161274 or 124830 or 189865 or 49639 or 44744 or 124614 or 185180 or 187979

820. Fatty-acid synthase (r570), EC 2.3.1.85
   3-hydroxyhexanoyl-[acyl-carrier protein] => Hex-2-enoyl-[acyl-carrier protein] + H2O  (cytoplasm)
   Genes: 47227 and 188253 and 189622

821. Enoyl-ACP reductase (r571), EC 1.3.1.9
   Hex-2-enoyl-[acyl-carrier protein] + NADPH => Hexanoyl-[acyl-carrier protein] + NADP+  (cytoplasm)
   Genes: 209754 or 56395 or 190311

822. 3-oxoacyl-[acyl-carrier-protein] reductase (r589), EC 1.1.1.100
   3-oxotetradecanoyl-[acyl-carrier protein] + NADPH => 3-hydroxytetradecanoyl-[acyl-carrier protein] + Intracellular protons + NADP+  (cytoplasm)
   Genes: 35566 or 172477 or 45652 or 43929 or 1161274 or 137016 or 124830 or 189865 or 49639 or 44744 or 124614 or 185180 or 45606 or 187979

823. Long chain beta-hydroxypalmitoyl thioester dehydratase (r590), EC 4.2.1.61
   3-hydroxytetradecanoyl-[acyl-carrier protein] => Tetradec-2-enoyl-[acyl-carrier protein] + 2 Intracellular protons + H2O  (cytoplasm)
   Genes: 43740

824. B-ketoacyl-ACP synthase (c10,0), fatty acyl CoA synthase (r107), EC 2.3.1.85, 2.3.1.41, 1.1.1.100, 4.2.1.61, 6.3.4.1, 6.4.1.2
   3 Malonyl coenzyme A + 4 NADPH => 6-Carboxyhexanoyl-CoA + 2 CO2 + 2 CoA + 2 H2O + 4 NADP+  (cytoplasm)

825. Type III PKS (r2087)
   3 Malonyl coenzyme A => 3 CO2 + 3 CoA + Triacetate lactone  (cytoplasm)
   Genes: An-csyA

826. Type III PKS (r2089)
   4 Malonyl coenzyme A => 4 CO2 + 4 CoA + Tetraacetic acid lactone  (cytoplasm)
   Genes: An-csyA

827. Funalenone production (r2111)
   7 Malonyl coenzyme A + NAD+ + S-Adenosyl-L-methionine => 7 CO2 + 7 CoA + H2O + NADH + S-Adenosyl-L-homocysteine + Funalenone  (cytoplasm)
   Genes: 1099701 and 1153811 and 1153810

828. Diphthine synthase (r364), EC 2.1.1.98
   2-(3-Carboxy-3-aminopropyl)-L-histidine + H2O + S-Adenosyl-L-methionine => 2-[3-Carboxy-3-(methylammonio)propyl]-L-histidine + S-Adenosyl-L-homocysteine  (cytoplasm)
   Genes: 47429

829. GTP 3',8-cyclase (r2330), EC 4.1.99.22
   GTP + NADPH + S-Adenosyl-L-methionine => (8S)-3',8-cyclo-7,8-dihydroguanosine 5'-triphosphate + Deoxyadenosine + L-Methionine + NADP+  (cytoplasm)
   Genes: 1166882

830. (8S)-3',8-cyclo-7,8-dihydroguanosine 5'-triphosphate lyase (r2329), EC 4.6.1.17
   (8S)-3',8-cyclo-7,8-dihydroguanosine 5'-triphosphate => Pyrophosphate + Precursor Z  (cytoplasm)
   Genes: 1161416 and 1166882

831. Thiocarboxylated molybdopterin synthase:cyclic pyranopterin phosphate sulfurtransferase (r2328), EC 2.8.1.12
   Precursor Z => Molybdopterin  (cytoplasm)
   Genes: 1116090 and 1185607 and 50306

832. r2331
   Molybdän + Molybdopterin => Molybdenum cofactor  (cytoplasm)
   Genes: 1104724

833. Adenine deaminase/adenosine deaminase (r458), EC 3.5.4.4
   Deoxyadenosine + H2O => Deoxyinosine + Ammonia  (cytoplasm)
   Genes: 1183318 or 183577

834. Indoleamine 2,3-dioxygenases, Tryptophan 2,3-dioxygenase (r400), EC 1.13.11.11
   Oxygen + L-Tryptophan => L-Formylkynurenine  (cytoplasm)
   Genes: 45277

835. Kynurenine formamidase (formamidase) (r401), EC 3.5.1.49
   L-Formylkynurenine + H2O => Formate + L-Kynurenine  (cytoplasm)
   Genes: 1212523

836. Kynureninase (r402), EC 3.7.1.3
   H2O + L-Kynurenine => L-Alanine + Anthranilate  (cytoplasm)
   Genes: bna5-2 or bna5-1

837. Kynurenine 3-monooxygenase (r2057), EC 1.14.13.9
   L-Kynurenine + NADPH + Oxygen => H2O + 3-Hydroxykynurenine + NADP+  (cytoplasm)
   Genes: bna4-3 or bna4-1

838. Kynureninase (r406), EC 3.7.1.3
   H2O + 3-Hydroxykynurenine => L-Alanine + 3-Hydroxyanthranilate  (cytoplasm)
   Genes: bna5-2 or bna5-1

839. Aminoacyl-tRNA synthetase (Trp) (r2402)
   ATP + Aminoacyl-tRNA (Trp) + L-Tryptophan => Aminoacyl-tRNA (Trp) loaded + AMP + Pyrophosphate  (cytoplasm)
   Genes: 1156031 or 1143638

840. Methylenetetrahydrofolate reductase (NADPH) (r96), EC 1.5.1.20
   5,10-Methylenetetrahydrofolate + NADPH <=> 5-Methyltetrahydrofolate + NADP+  (cytoplasm)
   Genes: 1099711

841. Aminoacyl-tRNA synthetase (Gly) (r2405)
   ATP + Glycine + Aminoacyl-tRNA (Gly) => Aminoacyl-tRNA (Gly) loaded + AMP + Pyrophosphate  (cytoplasm)
   Genes: 1118704 or 1123869

842. Adenosine kinase (r531), EC 2.7.1.20
   Adenosine + ATP => ADP + AMP  (cytoplasm)
   Genes: 214022

843. Oxalate decarboxylase (r52), EC 4.1.1.2
   Oxalate => CO2 + Formate  (cytoplasm)
   Genes: 182700

844. Phosphoglycerate dehydrogenase (r295), EC 1.1.1.95
   3-Phospho-D-glycerate + NAD+ <=> NADH + 3-Phosphonooxypyruvate  (cytoplasm)
   Genes: 38797 or 57311

845. Chorismate mutase (r376), EC 5.4.99.5
   Chorismate <=> Prephenate  (cytoplasm)
   Genes: 1142023

846. Prephenate dehydratase (r377), EC 4.2.1.51
   Prephenate => CO2 + H2O + Phenylpyruvate  (cytoplasm)
   Genes: 54937

847. Phenylpyruvate decarboxylase (r386), EC 4.1.1.43
   Phenylpyruvate => CO2 + Phenylacetaldehyde  (cytoplasm)
   Genes: 1088723

848. 4-hydroxyphenylpyruvate dioxygenase (r1281), EC 1.13.11.27
   Oxygen + Phenylpyruvate => 2-Hydroxyphenylacetic acid + CO2  (cytoplasm)
   Genes: 1178144

849. Phenylpyruvate oxidase (r2109)
   NADPH + Oxygen + Phenylpyruvate => CO2 + H2O + NADP+ + Phenylacetate  (cytoplasm)

850. Prephenate dehydrogenase (NADP+) (r379), EC 1.3.1.13
   NADP+ + Prephenate => 3-(4-Hydroxyphenyl)pyruvate + CO2 + NADPH  (cytoplasm)
   Genes: 46999

851. 4-hydroxyphenylpyruvate dioxygenase (r411), EC 1.13.11.27
   3-(4-Hydroxyphenyl)pyruvate + Oxygen => CO2 + Homogentisate  (cytoplasm)
   Genes: 190603 or 124205 or 1147226

852. dehydroshikimate dehydrogenase (r372), EC 1.1.1.25
   3-Dehydroshikimate + NADPH => NADP+ + Shikimate  (cytoplasm)
   Genes: 207929

853. Quinate 5-dehydrogenase (r370), EC 1.1.1.24
   NAD+ + Quinate <=> 3-Dehydroquinate + NADH  (cytoplasm)
   Genes: 44404 or 51457

854. Erythrose-4-phosphate phosphatase (r2611), EC 3.1.3.58
   D-Erythrose 4-phosphate + H2O => D-Erythrose + Orthophosphate  (cytoplasm)

855. Glycerol dehydrogenase (r136), EC 1.1.1.72
   D-Erythrose + NADPH <=> Erythritol + NADP+  (cytoplasm)
   Genes: gld2 or 1127368

856. Erythrose dehydrogenase (r141)
   Erythritol + NAD+ <=> L-Erythrulose + NADH  (cytoplasm)

857. Erythrulose kinase (r142)
   ATP + L-Erythrulose => ADP + Erythrulose 1-phosphate  (cytoplasm)
   Genes: 56628

858. Ketotetrose-phosphate aldolase (r143), EC 4.1.2.2
   Erythrulose 1-phosphate => Formaldehyde + D-Glyceraldehyde 3-phosphate  (cytoplasm)

859. Glyceraldehyde 3-phosphate dehydrogenase side activity (r2826)
   D-Erythrose 4-phosphate + H2O + NAD+ => 4-phospho-D-erythronic acid + NADH  (cytoplasm)
   Genes: gpdA

860. 4-P-Erythronate phosphatase (r2178)
   4-phospho-D-erythronic acid + H2O => D-erythronic acid + Orthophosphate  (cytoplasm)
   Genes: 1175633

861. Malate dehydrogenase (NADP-specific) (malic enzyme) (r48c), EC 1.1.1.40
   (S)-Malate + NADP+ => CO2 + NADPH + Pyruvate  (cytoplasm)
   Genes: 211661

862. Oxalate decarboxylase (r56), EC 4.1.1.2
   Oxalate (extracellular) => Carbon dioxide (extracellular) + Formate (extracellular)  (extracellular)
   Genes: OxDC

863. GTP cyclohydrolase I (r78), EC 3.5.4.16
   GTP + H2O => 2-Amino-4-hydroxy-6-(erythro-1,2,3-trihydroxypropyl)-dihydropteridine triphosphate + Formate  (cytoplasm)
   Genes: 212481

864. Glycerophosphatase, alkaline phosphatase; nucleoside triphosphatase (r79), EC 3.1.3.1
   2-Amino-4-hydroxy-6-(erythro-1,2,3-trihydroxypropyl)-dihydropteridine triphosphate + 3 H2O => 2-Amino-4-hydroxy-6-(D-erythro-1,2,3-trihydroxypropyl)-7,8-dihydropteridine + 3 Orthophosphate  (cytoplasm)
   Genes: 209506

865. Dihydroneopterin aldolase (r80), EC 4.1.2.25
   2-Amino-4-hydroxy-6-(D-erythro-1,2,3-trihydroxypropyl)-7,8-dihydropteridine => 2-Amino-4-hydroxy-6-hydroxymethyl-7,8-dihydropteridine + Glycolaldehyde  (cytoplasm)
   Genes: 49007

866. 6-Hydroxymethyl-7,8 dihydropterin pyrophosphokinase (r81), EC 2.7.6.3
   2-Amino-4-hydroxy-6-hydroxymethyl-7,8-dihydropteridine + ATP => 2-Amino-7,8-dihydro-4-hydroxy-6-(diphosphooxymethyl)pteridine + AMP  (cytoplasm)
   Genes: 183733

867. Glycolaldehyde dehydrogenase (r991), EC 1.2.1.21
   Glycolaldehyde + H2O + NAD+ <=> Glycolate + NADH  (cytoplasm)

868. Glycolate oxidase (r992), EC 1.1.3.15
   Glycolate + Oxygen => Glyoxylate + Hydrogen peroxide  (cytoplasm)
   Genes: 46259 or 46010

869. Formate-dihydrofolate ligase (10-Formyltetrahydrofolate synthetase, FTHFS) (Trifunctional) (r89), EC 6.3.4.3
   ATP (mitochondrial) + Formate (mitochondrial) + Tetrahydrofolate (mitochondrial) => ADP (mitochondrial) + 10-Formyltetrahydrofolate (mitochondrial) + Orthophosphate (mitochondrial)  (mitochondria)
   Genes: 47150

870. Methenyltetrahydrofolate cyclohydrolase (Trifunctional) (r90), EC 3.5.4.9
   10-Formyltetrahydrofolate (mitochondrial) <=> Water (mitochondrial) + 5,10-Methenyltetrahydrofolate (mitochondrial)  (mitochondria)
   Genes: 47150

871. Pyruvate carboxylase (r20), EC 6.4.1.1
   ATP (mitochondrial) + CO2 + Water (mitochondrial) + Pyruvate (mitochondrial) => ADP (mitochondrial) + Oxaloacetate (mitochondrial) + Orthophosphate (mitochondrial)  (mitochondria)
   Genes: 129399

872. Citrate synthase (r31a), EC 2.3.3.1
   Acetyl coenzyme A + Water (mitochondrial) + Oxaloacetate (mitochondrial) => Citrate (mitochondrial) + CoA  (mitochondria)
   Genes: citA or mcsA

873. Aconitate hydratase (r32a), EC 4.2.1.3
   Citrate (mitochondrial) <=> cis-Aconitate (mitochondrial) + Water (mitochondrial)  (mitochondria)
   Genes: 1148603 or 130186 or 48916 or 1181034

874. Aconitate hydratase (r33a), EC 4.2.1.3
   cis-Aconitate (mitochondrial) + Water (mitochondrial) <=> Isocitrate (mitochondrial)  (mitochondria)
   Genes: 1148603 or 130186 or 48916 or 1181034

875. Isocitrate dehydrogenase (NADP+) (r34), EC 1.1.1.42
   Isocitrate (mitochondrial) + NADP+ (mitochondrial) => 2-Oxoglutarate (mitochondrial) + CO2 + NADPH (mitochondrial)  (mitochondria)
   Genes: icdA

876. alpha-ketoglutarate dehydrogenase (r36a), EC 1.2.4.2
   2-Oxoglutarate (mitochondrial) + H+ + (thiamine diphosphate)-alpha-ketoglutarate dehydrogenase => Decarboxylated 2-Oxoglutarate bound to alpha-ketoglutarate dehydrogenase + CO2  (mitochondria)
   Genes: 212992

877. Dihydrolipoamide S-succinyl transferase (r36b), EC 2.3.1.61
   Decarboxylated 2-Oxoglutarate bound to alpha-ketoglutarate dehydrogenase + (LipS2)-dihydrolipoyl transsuccinylase => 2-Oxoglutarate bound to dihydrolipoyl transsuccinylase + (thiamine diphosphate)-alpha-ketoglutarate dehydrogenase  (mitochondria)
   Genes: 56101

878. 4-Aminobutyrate transaminase (r76), EC 2.6.1.19
   2-Oxoglutarate (mitochondrial) + 4-Aminobutanoate (mitochondrial) => L-Glutamate (mitochondrial) + Succinate-semialdehyde (mitochondrial)  (mitochondria)
   Genes: 1145607

879. Glutamate decarboxylase (r75a), EC 4.1.1.15
   L-Glutamate (mitochondrial) => CO2 + 4-Aminobutanoate (mitochondrial)  (mitochondria)
   Genes: 1148545 or 210245

880. Alanine transaminase (r259m), EC 2.6.1.2
   L-Glutamate (mitochondrial) + Pyruvate (mitochondrial) <=> 2-Oxoglutarate (mitochondrial) + L-Alanine (mitochondrial)  (mitochondria)
   Genes: 208695

881. Aspartate transaminase (r258m), EC 2.6.1.1
   L-Glutamate (mitochondrial) + Oxaloacetate (mitochondrial) <=> 2-Oxoglutarate (mitochondrial) + L-Aspartate (mitochondrial)  (mitochondria)
   Genes: 214270

882. Acetylornithine aminotransferase (r280), EC 2.6.1.11
   L-Glutamate (mitochondrial) + N-Acetyl-L-glutamate 5-semialdehyde (mitochondrial) <=> 2-Oxoglutarate (mitochondrial) + N2-Acetyl-L-ornithine (mitochondrial)  (mitochondria)
   Genes: 35307

883. Branched chain amino acid aminotransferase (r331), EC 2.6.1.42
   L-Glutamate (mitochondrial) + 2-Oxoisovalerate (mitochondrial) <=> 2-Oxoglutarate (mitochondrial) + L-Valine (mitochondrial)  (mitochondria)
   Genes: 43811 or 197362 or 190990 or 124698

884. Branched chain amino acid aminotransferase (r339), EC 2.6.1.42
   4-Methyl-2-oxopentanoate + L-Glutamate (mitochondrial) <=> 2-Oxoglutarate (mitochondrial) + L-Leucine (mitochondrial)  (mitochondria)
   Genes: 43811 or 197362 or 190990 or 124698

885. Branched chain amino acid aminotransferase (r335), EC 2.6.1.42
   (S)-3-Methyl-2-oxopentanoate; 3-Methyl-2-oxovaleric acid + L-Glutamate (mitochondrial) <=> 2-Oxoglutarate (mitochondrial) + L-Isoleucine (mitochondrial)  (mitochondria)
   Genes: 43811 or 197362 or 190990 or 124698

886. Malate dehydrogenase side reaction (r2682)
   2-Oxoglutarate (mitochondrial) + NADH (mitochondrial) => NAD+ (mitochondrial) + (S)-2-hydroxyglutaric acid  (mitochondria)

887. Isocitrate dehydrogenase (NAD+) (r30), EC 1.1.1.41
   Isocitrate (mitochondrial) + NAD+ (mitochondrial) => 2-Oxoglutarate (mitochondrial) + CO2 + NADH (mitochondrial)  (mitochondria)
   Genes: 208051 and 212289

888. Malate dehydrogenase (r44), EC 1.1.1.37
   (S)-Malate (mitochondrial) + NAD+ (mitochondrial) <=> NADH (mitochondrial) + Oxaloacetate (mitochondrial)  (mitochondria)
   Genes: 1144118

889. Dihydrolipoamide S-acetyltransferase and lipoamide dehydrogenase (r56b), EC 2.3.1.12
   S-Acetyldihydrolipoamide (mitochondrial) + CoA + NAD+ (mitochondrial) <=> Acetyl coenzyme A + Lipoamide (mitochondrial) + NADH (mitochondrial)  (mitochondria)
   Genes: 1144124 and 53232 and 197817

890. Malate synthase (r47), EC 2.3.3.9
   Acetyl coenzyme A + Glyoxylate (extracellular) + Water (mitochondrial) => CoA + (S)-Malate (mitochondrial)  (mitochondria)
   Genes: 1183763

891. Fumarate hydratase (r42), EC 4.2.1.2
   Fumarate (mitochondrial) + Water (mitochondrial) <=> (S)-Malate (mitochondrial)  (mitochondria)
   Genes: 1133804

892. Malate dehydrogenase (NADP-specific) (malic enzyme) (r48m), EC 1.1.1.40
   (S)-Malate (mitochondrial) + NADP+ (mitochondrial) => CO2 + NADPH (mitochondrial) + Pyruvate (mitochondrial)  (mitochondria)
   Genes: 212768